Phosphotransferase system (PTS) - Halomonas sp. GFAJ-1
KEGG pathway hag02060
Organism: Halomonas sp. GFAJ-1 (Prokaryotes > Bacteria > other Gammaproteobacteria > Halomonas)
Derived from the reference map by orthology, which does not show that the pathway is active here.
Class: Environmental Information Processing > Membrane transport

Interactions and regulation (reference wiring, genes placed by orthology)
  Key: -> activation, -| inhibition, => induced expression, =| repressed expression, --- binding, -+- dissociation, ..> indirect effect, -/- lost interaction, ... state change.
  BB497_14360 [fruB] -> BB497_14370 [fruA] (phosphorylation)
  BB497_14365 [fruK] is linked to beta-D-Fructose 1,6-bisphosphate (relation type not given)
  BB497_09395 [ptsP] -> BB497_10465 [ptsO] (phosphorylation)
  BB497_10465 [ptsO] -> BB497_10475 [ptsN] (phosphorylation)
  Nitrogen is linked to BB497_10475 [ptsN] (relation type not given)

Genes
  BB497_14360: phosphoenolpyruvate--protein phosphotransferase [K23993; EC 2.7.3.9, 2.7.1.202]
  BB497_14370: PTS fructose transporter subunit IIBC [K02770; EC 2.7.1.202]
  BB497_14365: 1-phosphofructokinase [K00882; EC 2.7.1.56]
  BB497_09395: phosphoenolpyruvate--protein phosphotransferase [K08484; EC 2.7.3.9]
  BB497_10465: phosphate ABC transporter permease [K08485]
  BB497_10475: PTS IIA-like nitrogen-regulatory protein PtsN [K02806; EC 2.7.1.-]
